CMP-3-deoxy-D-manno-octulosonate biosynthesis in Pseudomonas putida KT2440
Subsystem of RA9 (SystemsBioinformatics/pub-data), a genome-scale metabolic model of Pseudomonas putida KT2440. It holds 3 reactions and 5 genes.

reaction | equation | compartment | EC | gene rule | PMID
3-deoxy-8-phosphooctulonate synthase;3-deoxy-D-manno-octulosonate 8-phosphate synthase | D-arabinofuranose 5-phosphate + phosphoenolpyruvate + H2O → 3-deoxy-D-manno-octulosonate 8-phosphate + phosphate | system | 2.5.1.55 | PP_1611 or PP_1807 | -
arabinose-5-phosphate isomerase;D-arabinose 5-phosphate isomerase | aldehydo-D-arabinose 5-phosphate ⇌ D-ribulose 5-phosphate | system | 5.3.1.13 | PP_0957 or PP_1806 | -
CMP-3-deoxy-D-manno-2-octulosonate synthetase;3-deoxy-manno-octulosonate cytidylyltransferase | CTP + 3-deoxy-alpha-D-manno-2-octulosonate → CMP-3-deoxy-beta-D-manno-octulosonate + diphosphate | system | 2.7.7.38 | PP_1902 | -

Genes: PP_1611, PP_1807, PP_0957, PP_1806, PP_1902